Organism: Homo sapiens
Category: Metabolite Pathway / Metabolic

## Reactions and transport
1. NADH + Dihydroxyacetone phosphate + Hydrogen Ion => NAD + Glycerol 3-phosphate; catalyst: Glycerol-3-phosphate dehydrogenase [NAD(+)], cytoplasmic (GPD1)
2. Docosanoyl-CoA + Glycerol 3-phosphate => Coenzyme A + LPA(22:0/0:0); catalyst: Glycerol-3-phosphate acyltransferase 1, mitochondrial (GPAM)
3. Nervonoyl-CoA + LPA(22:0/0:0) => Coenzyme A + PA(22:0/24:1(15Z)); catalyst: 1-acyl-sn-glycerol-3-phosphate acyltransferase alpha (AGPAT1)
4. Water + PA(22:0/24:1(15Z)) => DG(22:0/24:1(15Z)/0:0) + Phosphate; catalyst: Phosphatidate phosphatase LPIN1 (LPIN1)
5. Meadoyl-CoA + DG(22:0/24:1(15Z)/0:0) => Coenzyme A + TG(22:0/24:1(15Z)/20:3(5Z,8Z,11Z)); catalyst: Diacylglycerol O-acyltransferase 1 (DGAT1)

## Linked pathways
Glycolysis via Dihydroxyacetone phosphate

## Proteins
Glycerol-3-phosphate acyltransferase 1, mitochondrial (GPAM, Q9HCL2); Glycerol-3-phosphate dehydrogenase [NAD(+)], cytoplasmic (GPD1, P21695); 1-acyl-sn-glycerol-3-phosphate acyltransferase alpha (AGPAT1, Q99943); Diacylglycerol O-acyltransferase 1 (DGAT1, O75907); Phosphatidate phosphatase LPIN1 (LPIN1, Q14693)

## Metabolites
Coenzyme A; DG(22:0/24:1(15Z)/0:0); Dihydroxyacetone phosphate; Docosanoyl-CoA; Glycerol 3-phosphate; Hydrogen Ion; LPA(22:0/0:0); Meadoyl-CoA; NAD; NADH; Nervonoyl-CoA; PA(22:0/24:1(15Z)); Phosphate; TG(22:0/24:1(15Z)/20:3(5Z,8Z,11Z)); Water

## Summary
A triglyceride (TG, triacylglycerol, TAG, or triacylglyceride) is an ester derived from glycerol and three fatty acids. Triglycerides are the main constituents of body fat in humans and other animals, as well as vegetable fat. They are also present in the blood to enable the bidirectional transference of adipose fat and blood glucose from the liver, and are a major component of human skin oils. (Wikipedia) De novo biosynthesis of triglycerides is also known as the phosphatidic acid pathway, and it is mainly associated with the liver and adipose tissue. All membrane-localized enzymes are coloured dark green in the image. First, dihydroxyacetone phosphate (or glycerone phosphate) from glycolysis is used by the cytosolic enzyme glycerol-3-phosphate dehydrogenase [NAD(+)] to synthesize sn-glycerol 3-phosphate. Second, the mitochondrial outer membrane enzyme glycerol-3-phosphate acyltransferase esterifies an acyl-group to the sn-1 position of sn-glycerol 3-phosphate to form 1-acyl-sn-glycerol 3-phosphate (lysophosphatidic acid or LPA). The next three steps are localized to the endoplasmic reticulum membrane. The enzyme 1-acyl-sn-glycerol-3-phosphate acyltransferase converts LPA into phosphatidic acid (1,2-diacyl-sn-glycerol 3-phosphate) by esterifying an acyl-group to the sn-2 position of the glycerol backbone. Next, magnesium-dependent phosphatidate phosphatase catalyzes the conversion of phosphatidic acid into diacylglycerol. Last, the enzyme diacylglycerol O-acyltransferase synthesizes triacylglycerol from diacylglycerol and a fatty acyl-CoA.

## References
PMID 18238778, PMID 21873652, PMID 16214399, PMID 8944226, PMID 24549054, PMID 7772607, PMID 14702039, PMID 17974005

Pathway: De Novo Triacylglycerol Biosynthesis TG(22:0/24:1(15Z)/20:3(5Z,8Z,11Z)) (SMP0019793, PW020668)